SRR9205972.asm1 (Gibbons-Lab/2021_microbiome_course_data): Transport, extracellular
Organism: an organism or community that the file does not name
32 reactions and 20 genes.
The model file names no subsystems; reactions are grouped by the subsystem or pathway that their identifiers have in BiGG, VMH, KEGG or MetaCyc, so a group may be only a fragment of its pathway.

- Acetaldehyde [extracellular space] <=> Acetaldehyde [cytosol]. Acetaldehyde reversible transport, spontaneous (no gene). MetaNetX MNXR95212.
- N-Acetyl-L-glutamate [cytosol] <=> N-Acetyl-L-glutamate [extracellular space]. Transport of N-Acetyl-L-Glutamate, Diffusion, no gene assigned.
- N-Acetyl-D-mannosamine [extracellular space] + Phosphoenolpyruvate [cytosol] => N-Acetyl-D-mannosamine 6-phosphate [cytosol] + Pyruvate [cytosol]. N-acetyl-D-mannosamine transport via PTS, encoded by k141_65_62. MetaNetX MNXR95275.
- 2-Oxoglutarate [extracellular space] + H+ [extracellular space] => 2-Oxoglutarate [cytosol] + H+ [cytosol]. 2 oxoglutarate reversible transport via symport, encoded by k141_53_203. Rhea 29011, 29012; MetaNetX MNXR95661.
- L-Alanine [extracellular space] + H+ [extracellular space] => L-Alanine [cytosol] + H+ [cytosol]. L alanine reversible transport via proton symport, encoded by k141_5_153. Rhea 29443, 29444; MetaNetX MNXR95704.
- L-Alanine [extracellular space] + Sodium [extracellular space] => L-Alanine [cytosol] + Sodium [cytosol]. Alanine-Sodium symporter, encoded by k141_5_153 or k141_5_234. Rhea 29283, 29284; MetaNetX MNXR95692.
- L-Asparagine [extracellular space] + Sodium [extracellular space] => L-Asparagine [cytosol] + Sodium [cytosol]. L-asparagine transport in via sodium symport, encoded by k141_5_234. MetaNetX MNXR96057.
- Benzoate [extracellular space] <=> Benzoate [cytosol]. Benzoate transport (diffusion), spontaneous (no gene). Rhea 32811, 32812; MetaNetX MNXR96370.
- ATP [cytosol] + 2 Calcium [cytosol] + H2O [cytosol] => ADP [cytosol] + 2 Calcium [extracellular space] + H+ [extracellular space] + Phosphate [cytosol]. CAATPS, encoded by k141_3_9. MetaNetX MNXR96438.
- CO2 [extracellular space] <=> CO2 [cytosol]. CO2 transporter via diffusion, encoded by k141_53_77 (can also be spontaneous). MetaNetX MNXR96810.
- Ethanolamine [extracellular space] <=> Ethanolamine [cytosol]. Ethanolamine transport via diffusion  extracellular, no gene assigned. Rhea 32747, 32748; MetaNetX MNXR97974.
- Fe2+ [extracellular space] => Fe2+ [cytosol]. Iron  II  transport, encoded by k141_13_86 or k141_63_33 or k141_65_44 or k141_69_209. Rhea 28486, 28487; MetaNetX MNXR99505.
- Formate [cytosol] => Formate [extracellular space]. Formate transport via diffusion, encoded by k141_46_169. Rhea 29679, 29680; MetaNetX MNXR99620.
- Glycolaldehyde [extracellular space] <=> Glycolaldehyde [cytosol]. Glycoaldehydye reversible transport, no gene assigned. MetaNetX MNXR100061.
- D-Glyceraldehyde [extracellular space] <=> D-Glyceraldehyde [cytosol]. Glyceraldehyde facilitated diffusion, encoded by k141_53_77. MetaNetX MNXR100311.
- Glycerol [cytosol] <=> Glycerol [extracellular space]. Glycerol transport via channel, encoded by k141_53_77. Rhea 29675, 29676; MetaNetX MNXR100343.
- Glycine [extracellular space] + H+ [extracellular space] => Glycine [cytosol] + H+ [cytosol]. Glycine reversible transport via proton symport, encoded by k141_5_153. Rhea 28899, 28900; MetaNetX MNXR100368.
- Glycine [extracellular space] + Sodium [extracellular space] => Glycine [cytosol] + Sodium [cytosol]. Glycine transport via sodium symport, encoded by k141_5_153 or k141_5_234. MetaNetX MNXR100351.
- Guanine [extracellular space] <=> Guanine [cytosol]. Guanine transport, encoded by k141_53_33. MetaNetX MNXR100465.
- H2O [extracellular space] <=> H2O [cytosol]. H2O transport via diffusion, encoded by k141_53_77 (can also be spontaneous). Rhea 29667, 29668; MetaNetX MNXR98641.
- 4-Aminobutanal [cytosol] <=> 4-Aminobutanal [extracellular space]. HMR 9638, no gene assigned.
- H+ [extracellular space] + Lactose [extracellular space] => H+ [cytosol] + Lactose [cytosol]. Lactose transport via proton symport, no gene assigned. Rhea 28867, 28868; MetaNetX MNXR101025.
- H+ [extracellular space] + D-Mannose [extracellular space] => H+ [cytosol] + D-Mannose [cytosol]. D mannose transport in via proton symport, encoded by k141_33_19 or k141_5_125. MetaNetX MNXR101403.
- H+ [extracellular space] + Sodium [cytosol] => H+ [cytosol] + Sodium [extracellular space]. Sodium proton antiporter  HNA is 11, encoded by k141_32_125 or k141_3_43 or k141_3_80 or k141_5_383. Rhea 29419, 29420; MetaNetX MNXR101803.
- Ammonium [extracellular space] <=> Ammonium [cytosol]. Ammonia reversible transport, encoded by k141_53_77. Rhea 28747, 28748; MetaNetX MNXR101950.
- Nitric oxide [extracellular space] <=> Nitric oxide [cytosol]. NO transport (diffusion), no gene assigned. MetaNetX MNXR101998.
- Octadecenoate (n-C18:1) [extracellular space] <=> Octadecenoate (n-C18:1) [cytosol]. Octadecenoate  n C181  transport in via uniport, no gene assigned. Rhea 33655, 33656; MetaNetX MNXR99110.
- Protoheme [extracellular space] <=> Protoheme [cytosol]. Heme transport, no gene assigned. MetaNetX MNXR102625.
- H+ [extracellular space] + Phosphate [extracellular space] => H+ [cytosol] + Phosphate [cytosol]. Phosphate reversible transport via symport, encoded by k141_5_158. Rhea 29939, 29940; MetaNetX MNXR102872.
- H+ [extracellular space] + Spermidine [cytosol] => H+ [cytosol] + Spermidine [extracellular space]. Spermidine transport in via proton antiport, encoded by k141_59_63. Rhea 28735, 28736; MetaNetX MNXR104497.
- Thymine [extracellular space] <=> Thymine [cytosol]. Thymine reversible transport via facilated diffusion, encoded by k141_53_33. MetaNetX MNXR104853.
- Uracil [extracellular space] <=> Uracil [cytosol]. Uracil transport via facilated diffusion, encoded by k141_53_33. Rhea 27318, 27319; MetaNetX MNXR105147.